Pathway: Nucleotide metabolism - Sitophilus oryzae (rice weevil)
KEGG pathway soy01232
Organism: Sitophilus oryzae (rice weevil) (Eukaryotes > Animals > Insects > Coleoptera)
Projected from a reference pathway through KEGG orthologs, so not all of it need apply to this organism.
Class: Pathway map

[Deoxyribonucleotide biosynthesis, ADP/GDP/CDP/UDP => dATP/dGTP/dCTP/dUTP (module M00053, complete in this genome)]
Step 1: ADP => dADP. dADP + Thioredoxin disulfide + H2O <=> Thioredoxin + ADP (R02017, EC 1.17.4.1). Catalysed by ribonucleoside-diphosphate reductase subunit M1: 115874541, 115874542; ribonucleoside-diphosphate reductase subunit M2: RnrS (115877285).
Step 2: dADP <=> dATP. ATP + dADP <=> ADP + dATP (R01137, EC 2.7.4.6). Catalysed by nucleoside-diphosphate kinase: awd (115875510), 115879309, 115890635; adenylate/nucleoside-diphosphate kinase: 115890775.
Step 3: New starting compound: GDP => dGDP. dGDP + Thioredoxin disulfide + H2O <=> GDP + Thioredoxin (R02019, EC 1.17.4.1). Catalysed by ribonucleoside-diphosphate reductase subunit M1: 115874541, 115874542; ribonucleoside-diphosphate reductase subunit M2: RnrS.
Step 4: dGDP <=> dGTP. ATP + dGDP <=> ADP + dGTP (R01857, EC 2.7.4.6). Catalysed by nucleoside-diphosphate kinase: awd, 115879309, 115890635; adenylate/nucleoside-diphosphate kinase: 115890775.
Step 5: New starting compound: CDP => dCDP. dCDP + Thioredoxin disulfide + H2O <=> Thioredoxin + CDP (R02024, EC 1.17.4.1). Catalysed by ribonucleoside-diphosphate reductase subunit M1: 115874541, 115874542; ribonucleoside-diphosphate reductase subunit M2: RnrS.
Step 6: dCDP <=> dCTP. ATP + dCDP <=> ADP + dCTP (R02326, EC 2.7.4.6). Catalysed by nucleoside-diphosphate kinase: awd, 115879309, 115890635; adenylate/nucleoside-diphosphate kinase: 115890775.
Step 7: New starting compound: UDP <=> dUDP. dUDP + Thioredoxin disulfide + H2O <=> Thioredoxin + UDP (R02018, EC 1.17.4.1). Catalysed by ribonucleoside-diphosphate reductase subunit M1: 115874541, 115874542; ribonucleoside-diphosphate reductase subunit M2: RnrS.
Step 8: dUDP <=> dUTP. ATP + dUDP <=> ADP + dUTP (R02331, EC 2.7.4.6). Catalysed by nucleoside-diphosphate kinase: awd, 115879309, 115890635; adenylate/nucleoside-diphosphate kinase: 115890775.

[Adenine ribonucleotide degradation, AMP => Urate (module M00958, complete in this genome)]
Step 1: AMP => IMP. AMP + H2O <=> IMP + Ammonia (R00181, EC 3.5.4.6). Catalysed by AMP deaminase: 115874791.
Step 2: IMP => Inosine. IMP + H2O <=> Inosine + Orthophosphate (R01126, EC 3.1.3.5). Catalysed by 5'-nucleotidase: Nt5b (115876973), 115884833; 5'-nucleotidase: 115878573, 115878591, 115878593.
Step 3: From the substrate of step 1: AMP => Adenosine. AMP + H2O <=> Adenosine + Orthophosphate (R00183, EC 3.1.3.5). Catalysed by 5'-nucleotidase: Nt5b, 115884833; 5'-nucleotidase: 115878573, 115878591, 115878593.
Step 4: Adenosine => Inosine. Adenosine + H2O <=> Inosine + Ammonia (R01560, EC 3.5.4.4). Catalysed by adenosine deaminase CECR1: 115880459, 115887581.
Step 5: Inosine <=> Hypoxanthine. Inosine + Orthophosphate <=> Hypoxanthine + alpha-D-Ribose 1-phosphate (R01863, EC 2.4.2.1). Catalysed by purine-nucleoside phosphorylase: 115875210, 115875221, 115881586, 115888667, 115890188, 115891384.
Step 6: Hypoxanthine => Xanthine. Hypoxanthine + NAD+ + H2O <=> Xanthine + NADH + H+ (R01768, EC 1.17.1.4). Catalysed by xanthine dehydrogenase/oxidase: 115875246, 115875264, ry (115885157). Alternatively: Hypoxanthine + Oxygen + H2O <=> Xanthine + Hydrogen peroxide (R01769, EC 1.17.3.2). Catalysed by xanthine dehydrogenase/oxidase: 115875246, 115875264, ry.
Step 7: Xanthine => Urate. Xanthine + NAD+ + H2O <=> Urate + NADH + H+ (R02103, EC 1.17.1.4). Catalysed by xanthine dehydrogenase/oxidase: 115875246, 115875264, ry. Alternatively: Xanthine + H2O + Oxygen <=> Urate + Hydrogen peroxide (R02107, EC 1.17.3.2). Catalysed by xanthine dehydrogenase/oxidase: 115875246, 115875264, ry.

[Pyrimidine deoxyribonucleotide biosynthesis, UDP => dTTP (module M00938, complete in this genome)]
Step 1: UDP <=> dUDP. Reaction R02018 (115874541, 115874542, RnrS), as in step 7 of module M00053.
Step 2: dUDP <=> dUTP. Reaction R02331 (awd, 115879309, 115890635, 115890775), as in step 8 of module M00053.
Step 3: dUTP => dUMP. dUTP + H2O <=> dUMP + Diphosphate (R02100, EC 3.6.1.23). Catalysed by dUTP diphosphatase: 115874072, 115874651, 115875529, 115875705, 115878620, 115879644, 115882117, 115883236, 115886147, 115887637, 115887808, 115888942, 115889123, 115890611, 115890941, 115891237.
Step 4: dUMP => dTMP. dUMP + 5,10-Methylenetetrahydrofolate <=> Dihydrofolate + dTMP (R02101, EC 2.1.1.45). Catalysed by thymidylate synthase: 115885246.
Step 5: dTMP => dTDP. ATP + dTMP <=> ADP + dTDP (R02094, EC 2.7.4.9). Catalysed by dTMP kinase: 115878222.
Step 6: dTDP <=> dTTP. ATP + dTDP <=> ADP + dTTP (R02093, EC 2.7.4.6). Catalysed by nucleoside-diphosphate kinase: awd, 115879309, 115890635; adenylate/nucleoside-diphosphate kinase: 115890775.

[Adenine ribonucleotide biosynthesis, IMP => ADP,ATP (module M00049, complete in this genome)]
Step 1: IMP => N6-(1,2-Dicarboxyethyl)-AMP. GTP + IMP + L-Aspartate <=> GDP + Orthophosphate + N6-(1,2-Dicarboxyethyl)-AMP (R01135, EC 6.3.4.4). Catalysed by adenylosuccinate synthase: 115884885.
Step 2: N6-(1,2-Dicarboxyethyl)-AMP => AMP. N6-(1,2-Dicarboxyethyl)-AMP <=> Fumarate + AMP (R01083, EC 4.3.2.2). Catalysed by adenylosuccinate lyase: 115879419.
Step 3: AMP <=> ADP. ATP + AMP <=> 2 ADP (R00127, EC 2.7.4.3). Catalysed by adenylate kinase: Ak1 (115877557), Ak2 (115882240), 115885391, 115889999; adenylate kinase: Ak6 (115875624); adenylate/nucleoside-diphosphate kinase: 115890775. Alternatively: Nucleoside triphosphate + AMP <=> NDP + ADP (R00333, EC 2.7.4.10). Catalysed by nucleoside-triphosphate--adenylate kinase: Ak3 (115876718).
Step 4: ADP <=> ATP. ATP + NDP <=> ADP + Nucleoside triphosphate (R00331, EC 2.7.4.6). Catalysed by nucleoside-diphosphate kinase: awd, 115879309, 115890635; adenylate/nucleoside-diphosphate kinase: 115890775.

[Guanine ribonucleotide biosynthesis, IMP => GDP,GTP (module M00050, complete in this genome)]
Step 1: IMP => Xanthosine 5'-phosphate. IMP + NAD+ + H2O <=> Xanthosine 5'-phosphate + NADH + H+ (R01130, EC 1.1.1.205). Catalysed by IMP dehydrogenase: 115882195, 115886179.
Step 2: Xanthosine 5'-phosphate => GMP. ATP + Xanthosine 5'-phosphate + Ammonia <=> AMP + Diphosphate + GMP (R01230, EC 6.3.5.2). Catalysed by GMP synthase (glutamine-hydrolysing): bur (115884274). Alternatively: ATP + Xanthosine 5'-phosphate + L-Glutamine + H2O <=> AMP + Diphosphate + GMP + L-Glutamate (R01231, EC 6.3.5.2). Catalysed by GMP synthase (glutamine-hydrolysing): bur.
Step 3: GMP <=> GDP. ATP + GMP <=> ADP + GDP (R00332, EC 2.7.4.8). Catalysed by guanylate kinase: 115876671, 115887702.
Step 4: GDP <=> GTP. ATP + GDP <=> ADP + GTP (R00330, EC 2.7.4.6). Catalysed by nucleoside-diphosphate kinase: awd, 115879309, 115890635; adenylate/nucleoside-diphosphate kinase: 115890775.

[Pyrimidine ribonucleotide biosynthesis, UMP => UDP/UTP,CDP/CTP (module M00052, complete in this genome)]
Step 1: UMP <=> UDP. ATP + UMP <=> ADP + UDP (R00158, EC 2.7.4.14). Catalysed by UMP-CMP kinase: Dak1 (115878551).
Step 2: UDP <=> UTP. ATP + UDP <=> ADP + UTP (R00156, EC 2.7.4.6). Catalysed by nucleoside-diphosphate kinase: awd, 115879309, 115890635; adenylate/nucleoside-diphosphate kinase: 115890775.
Step 3: UTP => CTP. ATP + UTP + Ammonia <=> ADP + Orthophosphate + CTP (R00571, EC 6.3.4.2). Catalysed by CTP synthase: 115882679. Alternatively: ATP + UTP + L-Glutamine + H2O <=> ADP + Orthophosphate + CTP + L-Glutamate (R00573, EC 6.3.4.2). Catalysed by CTP synthase: 115882679.
Step 4: CTP <=> CDP. ATP + CDP <=> ADP + CTP (R00570, EC 2.7.4.6). Catalysed by nucleoside-diphosphate kinase: awd, 115879309, 115890635; adenylate/nucleoside-diphosphate kinase: 115890775.

[Guanine ribonucleotide degradation, GMP => Urate (module M00959, complete in this genome)]
Step 1: GMP => Guanosine. GMP + H2O <=> Guanosine + Orthophosphate (R01227, EC 3.1.3.5). Catalysed by 5'-nucleotidase: Nt5b, 115884833; 5'-nucleotidase: 115878573, 115878591, 115878593.
Step 2: Guanosine <=> Guanine. Guanosine + Orthophosphate <=> Guanine + alpha-D-Ribose 1-phosphate (R02147, EC 2.4.2.1). Catalysed by purine-nucleoside phosphorylase: 115875210, 115875221, 115881586, 115888667, 115890188, 115891384.
Step 3: Guanine => Xanthine. Guanine + H2O <=> Xanthine + Ammonia (R01676, EC 3.5.4.3). Catalysed by guanine deaminase: 115884910.
Step 4: Xanthine => Urate. Reaction R02103 (115875246, 115875264, ry), as in step 7 of module M00958. Alternatively: Reaction R02107 (115875246, 115875264, ry), as in step 7 of module M00958.

[Further reactions]
- Adenine <=> AMP. AMP + Diphosphate <=> Adenine + 5-Phospho-alpha-D-ribose 1-diphosphate (R00190, EC 2.4.2.7). Catalysed by adenine phosphoribosyltransferase: 115881657.
- GDP => GMP. GDP + H2O <=> GMP + Orthophosphate (R00328, EC 3.6.1.6). Catalysed by ectonucleoside triphosphate diphosphohydrolase 5/6: 115886086, 115886105; soluble calcium-activated nucleotidase 1: 115881107.
- GMP => IMP. IMP + Ammonia + NADP+ <=> GMP + NADPH + H+ (R01134, EC 1.7.1.7). Catalysed by GMP reductase: 115884893.
- Deoxyguanosine => dGMP. ATP + Deoxyguanosine <=> ADP + dGMP (R01967, EC 2.7.1.145). Catalysed by deoxynucleoside kinase: 115876628, 115880872, 115880987, 115883471.
- dGMP => Deoxyguanosine. dGMP + H2O <=> Deoxyguanosine + Orthophosphate (R01968, EC 3.1.3.5, 3.1.3.89). Catalysed by 5'-nucleotidase: Nt5b, 115884833; 5'-deoxynucleotidase: 115874776; 5'-nucleotidase: 115878573, 115878591, 115878593.
- Deoxyguanosine <=> Guanine. Deoxyguanosine + Orthophosphate <=> Guanine + 2-Deoxy-D-ribose 1-phosphate (R01969, EC 2.4.2.1). Catalysed by purine-nucleoside phosphorylase: 115875210, 115875221, 115881586, 115888667, 115890188, 115891384.
- dGMP <=> dGDP. ATP + dGMP <=> ADP + dGDP (R02090, EC 2.7.4.8). Catalysed by guanylate kinase: 115876671, 115887702.
- UMP => Uridine. UMP + H2O <=> Uridine + Orthophosphate (R00963, EC 3.1.3.5). Catalysed by 5'-nucleotidase: Nt5b, 115884833; 5'-nucleotidase: 115878573, 115878591, 115878593.
- Uridine => UMP. ATP + Uridine <=> ADP + UMP (R00964, EC 2.7.1.48). Catalysed by uridine kinase: l(2)k01209 (115890106).
- Uridine => UMP. GTP + Uridine <=> GDP + UMP (R00968, EC 2.7.1.48). Catalysed by uridine kinase: l(2)k01209.
- Uridine <=> Uracil. Uridine + Orthophosphate <=> Uracil + alpha-D-Ribose 1-phosphate (R01876, EC 2.4.2.3). Catalysed by uridine phosphorylase: 115884539.
- CMP => Cytidine. CMP + H2O <=> Cytidine + Orthophosphate (R00511, EC 3.1.3.5, 3.1.3.91). Catalysed by 5'-nucleotidase: Nt5b, 115884833; 5'-nucleotidase: 115878573, 115878591, 115878593; 7-methylguanosine nucleotidase: cN-IIIB (115891016).
- Cytidine => CMP. ATP + Cytidine <=> ADP + CMP (R00513, EC 2.7.1.48). Catalysed by uridine kinase: l(2)k01209.
- CMP <=> CDP. ATP + CMP <=> ADP + CDP (R00512, EC 2.7.4.14). Catalysed by UMP-CMP kinase: Dak1.
- Cytidine => CMP. GTP + Cytidine <=> GDP + CMP (R00517, EC 2.7.1.48). Catalysed by uridine kinase: l(2)k01209.
- Cytidine => Uridine. Cytidine + H2O <=> Uridine + Ammonia (R01878, EC 3.5.4.5). Catalysed by cytidine deaminase: 115878841.
- dCMP => dUMP. dCMP + H2O <=> dUMP + Ammonia (R01663, EC 3.5.4.12). Catalysed by dCMP deaminase: 115886074, 115887362, 115887399.
- dUMP => dUDP. ATP + dUMP <=> ADP + dUDP (R02098, EC 2.7.4.9). Catalysed by dTMP kinase: 115878222.
- dUMP => Deoxyuridine. dUMP + H2O <=> Deoxyuridine + Orthophosphate (R02102, EC 3.1.3.5, 3.1.3.89). Catalysed by 5'-nucleotidase: Nt5b, 115884833; 5'-deoxynucleotidase: 115874776; 5'-nucleotidase: 115878573, 115878591, 115878593.
- Deoxyuridine => dUMP. ATP + Deoxyuridine <=> ADP + dUMP (R02099, EC 2.7.1.145, 2.7.1.21). Catalysed by thymidine kinase: 115875157; deoxynucleoside kinase: 115876628, 115880872, 115880987, 115883471.
- dCMP => Deoxycytidine. dCMP + H2O <=> Deoxycytidine + Orthophosphate (R01664, EC 3.1.3.5, 3.1.3.89). Catalysed by 5'-nucleotidase: Nt5b, 115884833; 5'-deoxynucleotidase: 115874776; 5'-nucleotidase: 115878573, 115878591, 115878593.
- Deoxycytidine => dCMP. ATP + Deoxycytidine <=> ADP + dCMP (R01666, EC 2.7.1.145). Catalysed by deoxynucleoside kinase: 115876628, 115880872, 115880987, 115883471.
- dCMP <=> dCDP. ATP + dCMP <=> ADP + dCDP (R01665, EC 2.7.4.14). Catalysed by UMP-CMP kinase: Dak1.
- Deoxycytidine => Deoxyuridine. Deoxycytidine + H2O <=> Deoxyuridine + Ammonia (R02485, EC 3.5.4.5). Catalysed by cytidine deaminase: 115878841.
- dTMP => Thymidine. dTMP + H2O <=> Thymidine + Orthophosphate (R01569, EC 3.1.3.5, 3.1.3.89). Catalysed by 5'-nucleotidase: Nt5b, 115884833; 5'-deoxynucleotidase: 115874776; 5'-nucleotidase: 115878573, 115878591, 115878593.
- Thymidine => dTMP. ATP + Thymidine <=> ADP + dTMP (R01567, EC 2.7.1.145, 2.7.1.21). Catalysed by thymidine kinase: 115875157; deoxynucleoside kinase: 115876628, 115880872, 115880987, 115883471.
- Adenosine <=> AMP. ATP + Adenosine <=> ADP + AMP (R00185, EC 2.7.1.20). Catalysed by adenosine kinase: 115883332, 115883342, Adk2 (115886481), 115889411.
- Adenosine <=> Adenine. Adenosine + Orthophosphate <=> Adenine + alpha-D-Ribose 1-phosphate (R01561, EC 2.4.2.1). Catalysed by purine-nucleoside phosphorylase: 115875210, 115875221, 115881586, 115888667, 115890188, 115891384.
- Xanthosine 5'-phosphate => Xanthosine. Xanthosine 5'-phosphate + H2O <=> Xanthosine + Orthophosphate (R02719, EC 3.1.3.5). Catalysed by 5'-nucleotidase: Nt5b, 115884833; 5'-nucleotidase: 115878573, 115878591, 115878593.
- Xanthosine <=> Xanthine. Xanthosine + Orthophosphate <=> Xanthine + alpha-D-Ribose 1-phosphate (R02297, EC 2.4.2.1). Catalysed by purine-nucleoside phosphorylase: 115875210, 115875221, 115881586, 115888667, 115890188, 115891384.
- ATP => ADP. ATP + H2O <=> ADP + Orthophosphate (R00086, EC 3.6.1.15). Catalysed by nucleoside-triphosphatase: 115884796.
- XTP => Xanthosine 5'-phosphate. XTP + H2O <=> Xanthosine 5'-phosphate + Diphosphate (R02720, EC 3.6.1.66). Catalysed by XTP/dITP diphosphohydrolase: 115877546.
- dIDP <=> dITP. ATP + dIDP <=> ADP + dITP (R03530, EC 2.7.4.6). Catalysed by nucleoside-diphosphate kinase: awd, 115879309, 115890635; adenylate/nucleoside-diphosphate kinase: 115890775.
- dITP => 2'-Deoxyinosine 5'-phosphate. dITP + H2O <=> 2'-Deoxyinosine 5'-phosphate + Diphosphate (R03531, EC 3.6.1.66). Catalysed by XTP/dITP diphosphohydrolase: 115877546.
- 2'-Deoxyinosine 5'-phosphate => Deoxyinosine. 2'-Deoxyinosine 5'-phosphate + H2O <=> Deoxyinosine + Orthophosphate (R12958, EC 3.1.3.5, 3.1.3.89). Catalysed by 5'-nucleotidase: Nt5b, 115884833; 5'-deoxynucleotidase: 115874776; 5'-nucleotidase: 115878573, 115878591, 115878593.
- Deoxyinosine <=> Hypoxanthine. Deoxyinosine + Orthophosphate <=> Hypoxanthine + 2-Deoxy-D-ribose 1-phosphate (R02748, EC 2.4.2.1). Catalysed by purine-nucleoside phosphorylase: 115875210, 115875221, 115881586, 115888667, 115890188, 115891384.
- IDP <=> ITP. ATP + IDP <=> ADP + ITP (R00722, EC 2.7.4.6). Catalysed by nucleoside-diphosphate kinase: awd, 115879309, 115890635; adenylate/nucleoside-diphosphate kinase: 115890775.
- IDP => IMP. IDP + H2O <=> IMP + Orthophosphate (R00961, EC 3.6.1.6). Catalysed by ectonucleoside triphosphate diphosphohydrolase 5/6: 115886086, 115886105; soluble calcium-activated nucleotidase 1: 115881107.
- dAMP <=> dADP. ATP + dAMP <=> ADP + dADP (R01547, EC 2.7.4.3). Catalysed by adenylate kinase: Ak1, Ak2, 115885391, 115889999; adenylate kinase: Ak6; adenylate/nucleoside-diphosphate kinase: 115890775.
- dAMP => Deoxyadenosine. dAMP + H2O <=> Deoxyadenosine + Orthophosphate (R02088, EC 3.1.3.5, 3.1.3.89). Catalysed by 5'-nucleotidase: Nt5b, 115884833; 5'-deoxynucleotidase: 115874776; 5'-nucleotidase: 115878573, 115878591, 115878593.
- Deoxyadenosine => dAMP. ATP + Deoxyadenosine <=> ADP + dAMP (R02089, EC 2.7.1.145). Catalysed by deoxynucleoside kinase: 115876628, 115880872, 115880987, 115883471.
- Deoxyadenosine => Deoxyinosine. Deoxyadenosine + H2O <=> Deoxyinosine + Ammonia (R02556, EC 3.5.4.4). Catalysed by adenosine deaminase CECR1: 115880459, 115887581.
- Deoxyadenosine <=> Adenine. Deoxyadenosine + Orthophosphate <=> Adenine + 2-Deoxy-D-ribose 1-phosphate (R02557, EC 2.4.2.1). Catalysed by purine-nucleoside phosphorylase: 115875210, 115875221, 115881586, 115888667, 115890188, 115891384.

[Modules complete in this genome]
- Adenine ribonucleotide biosynthesis, IMP => ADP,ATP (M00049)
- Guanine ribonucleotide biosynthesis, IMP => GDP,GTP (M00050)
- Pyrimidine ribonucleotide biosynthesis, UMP => UDP/UTP,CDP/CTP (M00052)
- Deoxyribonucleotide biosynthesis, ADP/GDP/CDP/UDP => dATP/dGTP/dCTP/dUTP (M00053)
- Pyrimidine deoxyribonucleotide biosynthesis, UDP => dTTP (M00938)
- Guanine ribonucleotide degradation, GMP => Urate (M00959)
- Adenine ribonucleotide degradation, AMP => Urate (M00958)
